Pathway: Tyrosine metabolism - Stutzerimonas stutzeri ATCC 17588 = LMG 11199
KEGG pathway psz00350
Organism: Stutzerimonas stutzeri ATCC 17588 = LMG 11199 (Prokaryotes > Bacteria > other Gammaproteobacteria > Stutzerimonas)
The steps and any description are KEGG's general ones. This genome's genes are matched to them by orthology.
Class: Metabolism > Amino acid metabolism

## Tyrosine degradation, tyrosine => homogentisate (module M00044, complete in this genome)
1. L-Tyrosine <=> 3-(4-Hydroxyphenyl)pyruvate. L-Tyrosine + 2-Oxoglutarate <=> 3-(4-Hydroxyphenyl)pyruvate + L-Glutamate (R00734, EC 2.6.1.1, 2.6.1.57, 2.6.1.9). Catalysed by aspartate aminotransferase: phhC (PSTAB_3536); histidinol-phosphate aminotransferase: hisC (PSTAB_2220), hisC (PSTAB_0950); aromatic-amino-acid transaminase: aspC (PSTAB_3038).
2. 3-(4-Hydroxyphenyl)pyruvate => Homogentisate. 3-(4-Hydroxyphenyl)pyruvate + Oxygen <=> Homogentisate + CO2 (R02521, EC 1.13.11.27). Catalysed by 4-hydroxyphenylpyruvate dioxygenase: PSTAB_0761.
3. Homogentisate => 4-Maleylacetoacetate. Homogentisate + Oxygen <=> 4-Maleylacetoacetate (R02519, EC 1.13.11.5). Catalysed by homogentisate 1,2-dioxygenase: PSTAB_0762.
4. 4-Maleylacetoacetate <=> 4-Fumarylacetoacetate (R03181, EC 5.2.1.2). Catalysed by maleylacetoacetate isomerase: PSTAB_0764.
5. 4-Fumarylacetoacetate => Acetoacetate + Fumarate. Acetoacetate + Fumarate <=> 4-Fumarylacetoacetate + H2O (R01364, EC 3.7.1.2). Catalysed by fumarylacetoacetate (FAA) hydrolase: 2-keto-4-pentenoate hydratase (PSTAB_0763).

## Further reactions
Tyramine => 4-Hydroxyphenylacetaldehyde. Tyramine + H2O + Oxygen <=> 4-Hydroxyphenylacetaldehyde + Ammonia + Hydrogen peroxide (R02382, EC 1.4.3.4). Catalysed by monoamine oxidase: PSTAB_1518.
Succinate semialdehyde => Succinate. Succinate semialdehyde + NAD+ + H2O <=> Succinate + NADH + H+ (R00713, EC 1.2.1.16). Catalysed by succinate-semialdehyde dehydrogenase / glutarate-semialdehyde dehydrogenase: gabD (PSTAB_0635), gabD (PSTAB_0149).
Succinate semialdehyde => Succinate. Succinate semialdehyde + NADP+ + H2O <=> Succinate + NADPH + H+ (R00714, EC 1.2.1.16, 1.2.1.79). Catalysed by succinate-semialdehyde dehydrogenase / glutarate-semialdehyde dehydrogenase: gabD.
Dopamine => 3,4-Dihydroxyphenylacetaldehyde. Dopamine + H2O + Oxygen <=> 3,4-Dihydroxyphenylacetaldehyde + Ammonia + Hydrogen peroxide (R04300, EC 1.4.3.4). Catalysed by monoamine oxidase: PSTAB_1518.
3-Methoxytyramine => 3-Methoxy-4-hydroxyphenylacetaldehyde. 3-Methoxytyramine + H2O + Oxygen <=> 3-Methoxy-4-hydroxyphenylacetaldehyde + Hydrogen peroxide + Ammonia (R04890, EC 1.4.3.4). Catalysed by monoamine oxidase: PSTAB_1518.
L-Noradrenaline => 3,4-Dihydroxymandelaldehyde. L-Noradrenaline + H2O + Oxygen <=> 3,4-Dihydroxymandelaldehyde + Ammonia + Hydrogen peroxide (R02532, EC 1.4.3.4). Catalysed by monoamine oxidase: PSTAB_1518.
L-Normetanephrine => 3-Methoxy-4-hydroxyphenylglycolaldehyde. L-Normetanephrine + H2O + Oxygen <=> 3-Methoxy-4-hydroxyphenylglycolaldehyde + Ammonia + Hydrogen peroxide (R04893, EC 1.4.3.4). Catalysed by monoamine oxidase: PSTAB_1518.
L-Adrenaline => 3,4-Dihydroxymandelaldehyde. L-Adrenaline + H2O + Oxygen <=> 3,4-Dihydroxymandelaldehyde + Methylamine + Hydrogen peroxide (R02919, EC 1.4.3.4). Catalysed by monoamine oxidase: PSTAB_1518.
L-Metanephrine => 3-Methoxy-4-hydroxyphenylglycolaldehyde. L-Metanephrine + H2O + Oxygen <=> 3-Methoxy-4-hydroxyphenylglycolaldehyde + Hydrogen peroxide + Methylamine (R04894, EC 1.4.3.4). Catalysed by monoamine oxidase: PSTAB_1518.
3,4-Dihydroxyphenylethyleneglycol <=> 3,4-Dihydroxymandelaldehyde. 3,4-Dihydroxyphenylethyleneglycol + NAD+ <=> 3,4-Dihydroxymandelaldehyde + NADH + H+ (R04880, EC 1.1.1.1). Catalysed by S-(hydroxymethyl)glutathione dehydrogenase / alcohol dehydrogenase: adhC (PSTAB_1467); alcohol dehydrogenase, propanol-preferring: adhA (PSTAB_0773), adhA (PSTAB_4136).

## Modules complete in this genome
Tyrosine degradation, tyrosine => homogentisate (M00044)
